Pathway: Metabolic pathways - Cuculus canorus (common cuckoo) (part 4 of 13)
KEGG pathway cuca01100
Organism: Cuculus canorus (common cuckoo) (Eukaryotes > Animals > Birds > other Neoaves)
Genes are placed on KEGG's reference pathway by orthology. The organism may not use every step.
Only part of this genome's gene assignments is listed here.

Histidine degradation, histidine => N-formiminoglutamate => glutamate (module M00045, complete in this genome):
(2) Urocanate <=> 4-Imidazolone-5-propanoate. 4-Imidazolone-5-propanoate <=> Urocanate + H2O (R02914, EC 4.2.1.49). Catalysed by urocanate hydratase: UROC1 (104068073).
(3) 4-Imidazolone-5-propanoate <=> N-Formimino-L-glutamate. 4-Imidazolone-5-propanoate + H2O <=> N-Formimino-L-glutamate (R02288, EC 3.5.2.7). Catalysed by imidazolonepropionase: AMDHD1 (104055191).
(4) N-Formimino-L-glutamate <=> N-Formyl-L-glutamate. Reaction R02286.
(5) N-Formyl-L-glutamate <=> L-Glutamate. Reaction R00525.
* Alternative to steps 4-5: N-Formimino-L-glutamate <=> L-Glutamate. 5-Formiminotetrahydrofolate + L-Glutamate <=> Tetrahydrofolate + N-Formimino-L-glutamate (R02287, EC 2.1.2.5). Catalysed by glutamate formiminotransferase / formiminotetrahydrofolate cyclodeaminase: FTCD (104064573).

Glycine cleavage system (module M00621, complete in this genome):
(1) Glycine + Lipoylprotein <=> [Protein]-S8-aminomethyldihydrolipoyllysine + CO2 (R03425, EC 1.4.4.2). Catalysed by glycine cleavage system P protein (glycine dehydrogenase): GLDC (104068707).
(2) [Protein]-S8-aminomethyldihydrolipoyllysine + Tetrahydrofolate <=> Dihydrolipoylprotein + 5,10-Methylenetetrahydrofolate + Ammonia (R04125, EC 2.1.2.10). Catalysed by glycine cleavage system T protein (aminomethyltransferase): AMT (104059056).
(3) Dihydrolipoylprotein <=> Lipoylprotein. Dihydrolipoylprotein + NAD+ <=> Lipoylprotein + NADH + H+ (R03815, EC 1.8.1.4). Catalysed by dihydrolipoyl dehydrogenase: DLD.
(4) From the substrate of step 2: Glycine + Tetrahydrofolate <=> Ammonia + 5,10-Methylenetetrahydrofolate. Glycine + Tetrahydrofolate + NAD+ <=> 5,10-Methylenetetrahydrofolate + Ammonia + CO2 + NADH + H+ (R01221, EC 1.4.1.27). Catalysed by glycine cleavage system P protein (glycine dehydrogenase): GLDC; dihydrolipoyl dehydrogenase: DLD; glycine cleavage system T protein (aminomethyltransferase): AMT; glycine cleavage system H protein: GCSH (104059399).

Galactose degradation, Leloir pathway, galactose => alpha-D-glucose-1P (module M00632, complete in this genome):
(1) D-Galactose <=> alpha-D-Galactose (R10619, EC 5.1.3.3). Catalysed by aldose 1-epimerase: GALM (104055464).
(2) alpha-D-Galactose <=> alpha-D-Galactose 1-phosphate. ATP + alpha-D-Galactose <=> ADP + alpha-D-Galactose 1-phosphate (R01092, EC 2.7.1.6). Catalysed by galactokinase: GALK1 (104062032).
(3) alpha-D-Galactose 1-phosphate + UDP-glucose <=> UDP-alpha-D-galactose + D-Glucose 1-phosphate. UDP-glucose + alpha-D-Galactose 1-phosphate <=> D-Glucose 1-phosphate + UDP-alpha-D-galactose (R00955, EC 2.7.7.12). Catalysed by UDPglucose--hexose-1-phosphate uridylyltransferase: GALT (104056574).
(4) UDP-alpha-D-galactose <=> UDP-glucose. UDP-glucose <=> UDP-alpha-D-galactose (R00291, EC 5.1.3.2). Catalysed by UDP-glucose 4-epimerase: GALE (104060070).

Sulfoglycolipids biosynthesis, ceramide/1-alkyl-2-acylglycerol => sulfatide/seminolipid (module M00067, complete in this genome):
(1) N-Acylsphingosine <=> Galactosylceramide. UDP-alpha-D-galactose + N-Acylsphingosine <=> UDP + Galactosylceramide (R01500, EC 2.4.1.47). Catalysed by ceramide galactosyltransferase: UGT8 (104059087), 104067908.
(2) Galactosylceramide <=> Sulfatide. 3'-Phosphoadenylyl sulfate + Galactosylceramide <=> Adenosine 3',5'-bisphosphate + Sulfatide (R04017, EC 2.8.2.11). Catalysed by galactosylceramide sulfotransferase: GAL3ST1 (104056108).
(3) New starting compound: 1-Alkyl-2-acylglycerol <=> Galactosyl-1-alkyl-2-acylglycerol. 1-Alkyl-2-acylglycerol + UDP-alpha-D-galactose <=> Galactosyl-1-alkyl-2-acylglycerol + UDP (R10804, EC 2.4.1.47). Catalysed by ceramide galactosyltransferase: UGT8, 104067908.
(4) Galactosyl-1-alkyl-2-acylglycerol <=> Seminolipid. 3'-Phosphoadenylyl sulfate + Galactosyl-1-alkyl-2-acylglycerol <=> Adenosine 3',5'-bisphosphate + Seminolipid (R10805, EC 2.8.2.11). Catalysed by galactosylceramide sulfotransferase: GAL3ST1.

Dermatan sulfate degradation (module M00076, complete in this genome):
(1) Dermatan sulfate <=> (GalNAc)2 (GlcA)1 (LIdoA)1 (S)3. Reaction R07820.
(2) (GalNAc)2 (GlcA)1 (LIdoA)1 (S)3 <=> (GalNAc)2 (GlcA)1 (LIdoA)1 (S)2. G13041 + H2O <=> G13042 + Sulfate (R07821, EC 3.1.6.13). Catalysed by iduronate 2-sulfatase: IDS.
(3) (GalNAc)2 (GlcA)1 (LIdoA)1 (S)2 <=> (GalNAc)2 (GlcA)1 (S)2. G13042 + H2O <=> G12336 + L-Iduronic acid (R07822, EC 3.2.1.76). Catalysed by L-iduronidase: IDUA.
(4) (GalNAc)2 (GlcA)1 (S)2 <=> (GalNAc)2 (GlcA)1 (S)1. G12336 + H2O <=> G13043 + Sulfate (R07823, EC 3.1.6.12). Catalysed by arylsulfatase B: ARSB (104064014).
(5) (GalNAc)2 (GlcA)1 (S)1 <=> DWA-2. G13043 + H2O <=> DWA-2 + N-Acetylgalactosamine (R07824, EC 3.2.1.35). Catalysed by hyaluronoglucosaminidase: 104055298, 104055301, HYAL2 (104066726), HYAL1 (104066727), HYAL3 (104066752).

Fatty acid biosynthesis, initiation (module M00082, complete in this genome):
(1) Acetyl-CoA <=> Malonyl-CoA. ATP + Acetyl-CoA + HCO3- <=> ADP + Orthophosphate + Malonyl-CoA (R00742, EC 6.4.1.2). Catalysed by acetyl-CoA carboxylase / biotin carboxylase 2: ACACB (104058883); acetyl-CoA carboxylase / biotin carboxylase 1: ACACA (104064971).
(2) Malonyl-CoA <=> Malonyl-[acyl-carrier protein]. Malonyl-CoA + Acyl-carrier protein <=> CoA + Malonyl-[acyl-carrier protein] (R01626, EC 2.3.1.39, 2.3.1.85). Catalysed by [acyl-carrier-protein] S-malonyltransferase: MCAT (104067408); fatty acid synthase, animal type: FASN.
(3) From the substrate of step 1: Acetyl-CoA <=> Acetyl-[acyl-carrier protein]. Acetyl-CoA + Acyl-carrier protein <=> CoA + Acetyl-[acyl-carrier protein] (R01624, EC 2.3.1.85). Catalysed by fatty acid synthase, animal type: FASN.
(4) Acetyl-[acyl-carrier protein] + Malonyl-[acyl-carrier protein] <=> Acetoacetyl-[acp]. Reaction R04355 (FASN, OXSM), as in step 1 of module M00083.

Triacylglycerol biosynthesis (module M00089, complete in this genome):
(1) sn-Glycerol 3-phosphate <=> 1-Acyl-sn-glycerol 3-phosphate. sn-Glycerol 3-phosphate + Acyl-CoA <=> 1-Acyl-sn-glycerol 3-phosphate + CoA (R00851, EC 2.3.1.15). Catalysed by glycerol-3-phosphate O-acyltransferase 1/2: GPAM (104067820); glycerol-3-phosphate O-acyltransferase 3/4: 104058074, 104058075, GPAT4 (104068529).
(2) 1-Acyl-sn-glycerol 3-phosphate <=> Phosphatidate. Phosphatidate + CoA <=> 1-Acyl-sn-glycerol 3-phosphate + Acyl-CoA (R02241, EC 2.3.1.51). Catalysed by lysophosphatidate acyltransferase: 104057360, 104064916, AGPAT2 (104066946); lysocardiolipin and lysophospholipid acyltransferase: LCLAT1 (104060729); lysophospholipid acyltransferase 1/2: MBOAT1 (104062168), MBOAT2 (104063545); lysophosphatidic acid acyltransferase / lysophosphatidylinositol acyltransferase: AGPAT4 (104056466), AGPAT3 (104059247); lysophosphatidiate acyltransferase: AGPAT5 (104065344).
(3) Phosphatidate <=> 1,2-Diacyl-sn-glycerol. Phosphatidate + H2O <=> 1,2-Diacyl-sn-glycerol + Orthophosphate (R02239, EC 3.1.3.4). Catalysed by phospholipid phosphatase: PLPP1 (104054781), PLPP3 (104066576), 104067713; phosphatidate phosphatase LPIN: LPIN3 (104057061), LPIN1 (104058168), LPIN2 (104065486).
(4) 1,2-Diacyl-sn-glycerol <=> Triacylglycerol. Triacylglycerol + CoA <=> 1,2-Diacyl-sn-glycerol + Acyl-CoA (R02251, EC 2.3.1.20). Catalysed by diacylglycerol O-acyltransferase 2: 104054299, DGAT2 (104064126).

UDP-GlcNAc biosynthesis, eukaryotes, Fru-6P => UDP-GlcNAc (module M00892, complete in this genome):
(1) D-Fructose 6-phosphate <=> D-Glucosamine 6-phosphate. L-Glutamine + D-Fructose 6-phosphate <=> L-Glutamate + D-Glucosamine 6-phosphate (R00768, EC 2.6.1.16). Catalysed by glutamine---fructose-6-phosphate transaminase (isomerizing): GFPT2 (104059850), GFPT1 (104067022).
(2) D-Glucosamine 6-phosphate <=> N-Acetyl-D-glucosamine 6-phosphate. Acetyl-CoA + D-Glucosamine 6-phosphate <=> CoA + N-Acetyl-D-glucosamine 6-phosphate (R02058, EC 2.3.1.4). Catalysed by glucosamine-phosphate N-acetyltransferase: GNPNAT1 (104057428).
(3) N-Acetyl-D-glucosamine 6-phosphate <=> N-Acetyl-alpha-D-glucosamine 1-phosphate (R08193, EC 5.4.2.3). Catalysed by phosphoacetylglucosamine mutase: PGM3 (104062679).
(4) N-Acetyl-alpha-D-glucosamine 1-phosphate <=> UDP-N-acetyl-alpha-D-glucosamine. UTP + N-Acetyl-alpha-D-glucosamine 1-phosphate <=> Diphosphate + UDP-N-acetyl-alpha-D-glucosamine (R00416, EC 2.7.7.23). Catalysed by UDP-N-acetylglucosamine/UDP-N-acetylgalactosamine diphosphorylase: UAP1L1 (104059116).

Proline metabolism (module M00972, complete in this genome):
(1) L-Ornithine <=> L-Glutamate 5-semialdehyde. L-Ornithine + 2-Oxoglutarate <=> L-Glutamate 5-semialdehyde + L-Glutamate (R00667, EC 2.6.1.13). Catalysed by ornithine--oxo-acid transaminase: OAT (104058554).
(2) L-Glutamate 5-semialdehyde <=> (S)-1-Pyrroline-5-carboxylate. L-Glutamate 5-semialdehyde <=> (S)-1-Pyrroline-5-carboxylate + H2O (R03314). Non-enzymatic.
(3) (S)-1-Pyrroline-5-carboxylate <=> L-Proline. L-Proline + NAD+ <=> (S)-1-Pyrroline-5-carboxylate + NADH + H+ (R01248, EC 1.5.1.2). Catalysed by pyrroline-5-carboxylate reductase: PYCR1 (104057619), PYCR3 (104063950). Alternatively: L-Proline + NADP+ <=> (S)-1-Pyrroline-5-carboxylate + NADPH + H+ (R01251, EC 1.5.1.2). Catalysed by pyrroline-5-carboxylate reductase: PYCR1, PYCR3.
(4) L-Proline <=> (S)-1-Pyrroline-5-carboxylate. L-Proline + Quinone <=> (S)-1-Pyrroline-5-carboxylate + Hydroquinone (R01253, EC 1.5.5.2). Catalysed by proline dehydrogenase: PRODH (104056132).

GPI-anchor remodeling (module M00983, complete in this genome):
(1) C22970 <=> C22971. C22970 + H2O <=> C22971 + Hexadecanoic acid (R13398, EC 3.-.-.-). Catalysed by GPI inositol-deacylase: PGAP1 (104066338).
(2) C22971 <=> C22963. C22971 + H2O <=> C22963 + Ethanolamine phosphate (R13399, EC 3.1.-.-). Catalysed by ethanolamine phosphate phosphodiesterase: MPPE1 (104065507).
(3) C22963 <=> C22964. C22963 + H2O <=> C22964 + Unsaturated fatty acid (R13394, EC 3.1.1.-). Catalysed by post-GPI attachment to proteins factor 3: PGAP3 (104067965).
(4) C22964 <=> C22965. C22964 + Stearoyl-CoA <=> C22965 + CoA (R13396, EC 2.3.1.-). Catalysed by post-GPI attachment to proteins factor 2: PGAP2 (104055925).

Serine biosynthesis, glycerate-3P => serine (module M00020, complete in this genome):
(1) 3-Phospho-D-glycerate <=> 3-Phosphonooxypyruvate. 3-Phospho-D-glycerate + NAD+ <=> 3-Phosphonooxypyruvate + NADH + H+ (R01513, EC 1.1.1.95). Catalysed by D-3-phosphoglycerate dehydrogenase / 2-oxoglutarate reductase: PHGDH (104063319).
(2) 3-Phosphonooxypyruvate <=> O-Phospho-L-serine. O-Phospho-L-serine + 2-Oxoglutarate <=> 3-Phosphonooxypyruvate + L-Glutamate (R04173, EC 2.6.1.52). Catalysed by phosphoserine aminotransferase: PSAT1 (104058409).
(3) O-Phospho-L-serine <=> L-Serine. O-Phospho-L-serine + H2O <=> L-Serine + Orthophosphate (R00582, EC 3.1.3.3). Catalysed by phosphoserine phosphatase: PSPH (104057324).

GABA (gamma-Aminobutyrate) shunt (module M00027, complete in this genome):
(1) L-Glutamate <=> 4-Aminobutanoate. L-Glutamate <=> 4-Aminobutanoate + CO2 (R00261, EC 4.1.1.15). Catalysed by glutamate decarboxylase: GAD1 (104054556), GAD2 (104066684).
(2) 4-Aminobutanoate <=> Succinate semialdehyde. 4-Aminobutanoate + 2-Oxoglutarate <=> Succinate semialdehyde + L-Glutamate (R01648, EC 2.6.1.19). Catalysed by 4-aminobutyrate aminotransferase / (S)-3-amino-2-methylpropionate transaminase: ABAT (104056328).
(3) Succinate semialdehyde <=> Succinate. Succinate semialdehyde + NAD+ + H2O <=> Succinate + NADH + H+ (R00713, EC 1.2.1.24). Catalysed by succinate-semialdehyde dehydrogenase: ALDH5A1 (104062175).

C10-C20 isoprenoid biosynthesis, non-plant eukaryotes (module M00367, complete in this genome):
(1) Dimethylallyl diphosphate + Isopentenyl diphosphate <=> Geranyl diphosphate. Dimethylallyl diphosphate + Isopentenyl diphosphate <=> Diphosphate + Geranyl diphosphate (R01658, EC 2.5.1.1). Catalysed by farnesyl diphosphate synthase: FDPS (104057077); geranylgeranyl diphosphate synthase, type III: GGPS1 (104060345).
(2) Geranyl diphosphate + Isopentenyl diphosphate <=> trans,trans-Farnesyl diphosphate. Geranyl diphosphate + Isopentenyl diphosphate <=> Diphosphate + trans,trans-Farnesyl diphosphate (R02003, EC 2.5.1.10). Catalysed by farnesyl diphosphate synthase: FDPS; geranylgeranyl diphosphate synthase, type III: GGPS1.
(3) trans,trans-Farnesyl diphosphate + Isopentenyl diphosphate <=> Geranylgeranyl diphosphate. trans,trans-Farnesyl diphosphate + Isopentenyl diphosphate <=> Diphosphate + Geranylgeranyl diphosphate (R02061, EC 2.5.1.29). Catalysed by geranylgeranyl diphosphate synthase, type III: GGPS1.

Inositol phosphate metabolism, Ins(1,3,4)P3 => phytate (module M00132, complete in this genome):
(1) 1D-myo-Inositol 1,3,4-trisphosphate <=> 1D-myo-Inositol 1,3,4,6-tetrakisphosphate. ATP + 1D-myo-Inositol 1,3,4-trisphosphate <=> ADP + 1D-myo-Inositol 1,3,4,6-tetrakisphosphate (R03429, EC 2.7.1.159). Catalysed by inositol-1,3,4-trisphosphate 5/6-kinase / inositol-tetrakisphosphate 1-kinase: ITPK1 (104057771).
(2) 1D-myo-Inositol 1,3,4,6-tetrakisphosphate <=> 1D-myo-Inositol 1,3,4,5,6-pentakisphosphate. ATP + 1D-myo-Inositol 1,3,4,6-tetrakisphosphate <=> ADP + 1D-myo-Inositol 1,3,4,5,6-pentakisphosphate (R03478, EC 2.7.1.140). Catalysed by inositol-polyphosphate multikinase: IPMK (104066518).
(3) 1D-myo-Inositol 1,3,4,5,6-pentakisphosphate <=> Phytic acid. Phytic acid + ADP <=> 1D-myo-Inositol 1,3,4,5,6-pentakisphosphate + ATP (R05202, EC 2.7.1.158). Catalysed by inositol-pentakisphosphate 2-kinase: IPPK (104058798).

Glycosaminoglycan biosynthesis, chondroitin sulfate backbone (module M00058, complete in this genome):
(1) (Gal)2 (GlcA)1 (Xyl)1 (Ser)1 <=> (Gal)2 (GalNAc)1 (GlcA)1 (Xyl)1 (Ser)1. UDP-N-acetyl-D-galactosamine + G00157 <=> UDP + G00158 (R05929, EC 2.4.1.174). Catalysed by chondroitin sulfate N-acetylgalactosaminyltransferase 1/2: CSGALNACT2 (104063040), CSGALNACT1 (104064685).
(2) (Gal)2 (GalNAc)1 (GlcA)1 (Xyl)1 (Ser)1 <=> (Gal)2 (GalNAc)1 (GlcA)2 (Xyl)1 (Ser)1. UDP-D-glucuronate + G00158 <=> UDP + G00159 (R05931, EC 2.4.1.226). Catalysed by chondroitin polymerizing factor: CHPF (104054604); chondroitin polymerizing factor 2: CHPF2 (104061718); chondroitin sulfate synthase: CHSY1 (104062943), CHSY3 (104065652).
(3) (Gal)2 (GalNAc)1 (GlcA)2 (Xyl)1 (Ser)1 <=> (Gal)2 (GalNAc)2 (GlcA)2 (Xyl)1 (Ser)1. UDP-N-acetyl-D-galactosamine + G00159 <=> UDP + G00160 (R05932, EC 2.4.1.175). Catalysed by chondroitin polymerizing factor: CHPF; chondroitin sulfate synthase: CHSY1, CHSY3.

Glycosaminoglycan biosynthesis, heparan sulfate backbone (module M00059, complete in this genome):
(1) (Gal)2 (GlcA)1 (Xyl)1 (Ser)1 <=> (Gal)2 (GlcA)1 (GlcNAc)1 (Xyl)1 (Ser)1. UDP-N-acetyl-D-glucosamine + G00157 <=> UDP + G00162 (R05930, EC 2.4.1.223). Catalysed by alpha-1,4-N-acetylglucosaminyltransferase EXTL2: EXTL2 (104063305); alpha-1,4-N-acetylglucosaminyltransferase EXTL3: EXTL3 (104061793).
(2) (Gal)2 (GlcA)1 (GlcNAc)1 (Xyl)1 (Ser)1 <=> (Gal)2 (GlcA)2 (GlcNAc)1 (Xyl)1 (Ser)1. UDP-D-glucuronate + G00162 <=> UDP + G00163 (R05935, EC 2.4.1.225). Catalysed by glucuronyl/N-acetylglucosaminyl transferase EXT1: EXTL1 (104061521), EXT1 (104066187); glucuronyl/N-acetylglucosaminyl transferase EXT2: EXT2 (104067268).
(3) (Gal)2 (GlcA)2 (GlcNAc)1 (Xyl)1 (Ser)1 <=> (Gal)2 (GlcA)2 (GlcNAc)2 (Xyl)1 (Ser)1. UDP-N-acetyl-D-glucosamine + G00163 <=> UDP + G00164 (R05936, EC 2.4.1.224). Catalysed by alpha-1,4-N-acetylglucosaminyltransferase EXTL3: EXTL3.

Creatine pathway (module M00047, complete in this genome):
(1) L-Arginine <=> Guanidinoacetate. L-Arginine + Glycine <=> L-Ornithine + Guanidinoacetate (R00565, EC 2.1.4.1). Catalysed by glycine amidinotransferase: GATM (104055714).
(2) Guanidinoacetate <=> Creatine. S-Adenosyl-L-methionine + Guanidinoacetate <=> S-Adenosyl-L-homocysteine + Creatine (R01883, EC 2.1.1.2). Catalysed by guanidinoacetate N-methyltransferase: GAMT (104065791).
(3) Creatine <=> Phosphocreatine. ATP + Creatine <=> ADP + Phosphocreatine (R01881, EC 2.7.3.2). Catalysed by creatine kinase: CKMT1A (104056455), CKB (104057723), CKMT2 (104058736), 128850205, 128850268; creatine kinase M-type: CKM (104060181).
(4) Phosphocreatine <=> Creatinine. Phosphocreatine <=> Creatinine + Orthophosphate (R07420). Non-enzymatic.

Proline biosynthesis, glutamate => proline (module M00015, complete in this genome):
(1) L-Glutamate <=> L-Glutamyl 5-phosphate. ATP + L-Glutamate <=> ADP + L-Glutamyl 5-phosphate (R00239, EC 2.7.2.11). Catalysed by delta-1-pyrroline-5-carboxylate synthetase: ALDH18A1 (104063114).
(2) L-Glutamyl 5-phosphate <=> L-Glutamate 5-semialdehyde. L-Glutamate 5-semialdehyde + Orthophosphate + NADP+ <=> L-Glutamyl 5-phosphate + NADPH + H+ (R03313, EC 1.2.1.41). Catalysed by delta-1-pyrroline-5-carboxylate synthetase: ALDH18A1.
(3) L-Glutamate 5-semialdehyde <=> (S)-1-Pyrroline-5-carboxylate. L-Glutamate 5-semialdehyde <=> (S)-1-Pyrroline-5-carboxylate + H2O (R03314). Non-enzymatic.
(4) (S)-1-Pyrroline-5-carboxylate <=> L-Proline. Reaction R01251 (PYCR1, PYCR3), as in step 3 of module M00972.

Acylglycerol degradation (module M00098, complete in this genome):
(1) Triacylglycerol <=> 1,2-Diacyl-sn-glycerol. Triacylglycerol + H2O <=> 1,2-Diacyl-sn-glycerol + Fatty acid (R02250, EC 3.1.1.3). Catalysed by bile salt-stimulated lipase: CEL (104066930); pancreatic triacylglycerol lipase: 104067780; pancreatic lipase-related protein 3: 104067781, 104067805; patatin-like phospholipase domain-containing protein 2: 104067327, PNPLA2 (104068918); hepatic triacylglycerol lipase: LIPC (104056428); endothelial lipase: LIPG (104063573).
(2) 1,2-Diacyl-sn-glycerol <=> 1-Acylglycerol. 1,2-Diacyl-sn-glycerol + H2O <=> 1-Acylglycerol + Fatty acid (R02687, EC 3.1.1.3). Catalysed by bile salt-stimulated lipase: CEL; pancreatic triacylglycerol lipase: 104067780; pancreatic lipase-related protein 3: 104067781, 104067805; patatin-like phospholipase domain-containing protein 2: 104067327, PNPLA2; hepatic triacylglycerol lipase: LIPC; endothelial lipase: LIPG.
(3) 1-Acylglycerol <=> Glycerol. 1-Acylglycerol + H2O <=> Glycerol + Fatty acid (R01351, EC 3.1.1.23). Catalysed by acylglycerol lipase: MGLL (104068161).

Propanoyl-CoA metabolism, propanoyl-CoA => succinyl-CoA (module M00741, complete in this genome):
(1) Propanoyl-CoA <=> (S)-Methylmalonyl-CoA. ATP + Propanoyl-CoA + HCO3- <=> ADP + Orthophosphate + (S)-Methylmalonyl-CoA (R01859, EC 6.4.1.3). Catalysed by propionyl-CoA carboxylase alpha subunit: PCCA (104057315); propionyl-CoA carboxylase beta subunit: PCCB (104066366).
(2) (S)-Methylmalonyl-CoA <=> (R)-Methylmalonyl-CoA. (R)-Methylmalonyl-CoA <=> (S)-Methylmalonyl-CoA (R02765, EC 5.1.99.1). Catalysed by methylmalonyl-CoA/ethylmalonyl-CoA epimerase: MCEE (104054360).
(3) (R)-Methylmalonyl-CoA <=> Succinyl-CoA (R00833, EC 5.4.99.2). Catalysed by methylmalonyl-CoA mutase: MMUT (104067653).

Betaine biosynthesis, choline => betaine (module M00555, complete in this genome):
(1) Choline <=> Betaine aldehyde. Choline + Acceptor <=> Betaine aldehyde + Reduced acceptor (R01025, EC 1.1.99.1). Catalysed by choline dehydrogenase: CHDH (104066717).
(2) Betaine aldehyde <=> Betaine. Betaine aldehyde + NAD+ + H2O <=> Betaine + NADH + 2 H+ (R02565, EC 1.2.1.8). Catalysed by aldehyde dehydrogenase family 7 member A1: ALDH7A1 (104056281). Alternatively: Betaine aldehyde + NADP+ + H2O <=> Betaine + NADPH + 2 H+ (R02566, EC 1.2.1.8). Catalysed by aldehyde dehydrogenase family 7 member A1: ALDH7A1.

Glycosphingolipid biosynthesis, ganglio series, LacCer => GT3 (module M00069, complete in this genome):
(1) Lactosylceramide <=> GM3. CMP-N-acetylneuraminate + Lactosylceramide <=> CMP + GM3 (R05937, EC 2.4.3.9). Catalysed by lactosylceramide alpha-2,3-sialyltransferase (sialyltransferase 9): ST3GAL5 (104054927).
(2) GM3 <=> GD3. CMP-N-acetylneuraminate + GM3 <=> CMP + GD3 (R05940, EC 2.4.3.8). Catalysed by alpha-N-acetylneuraminate alpha-2,8-sialyltransferase (sialyltransferase 8A): ST8SIA1 (104059493).
(3) GD3 <=> GT3. CMP-N-acetylneuraminate + GD3 <=> CMP + GT3 (R05947, EC 2.4.3.8). Catalysed by alpha-N-acetyl-neuraminate alpha-2,8-sialyltransferase (sialyltransferase 8E): ST8SIA5 (104066515); alpha-N-acetylneuraminate alpha-2,8-sialyltransferase (sialyltransferase 8A): ST8SIA1.

Phosphatidylcholine (PC) biosynthesis, choline => PC (module M00090, complete in this genome):
(1) Choline <=> Choline phosphate. ATP + Choline <=> ADP + Choline phosphate (R01021, EC 2.7.1.32). Catalysed by choline/ethanolamine kinase: CHKB (104057975), CHKA (104068988).
(2) Choline phosphate <=> CDP-choline. CTP + Choline phosphate <=> Diphosphate + CDP-choline (R01890, EC 2.7.7.15). Catalysed by choline-phosphate cytidylyltransferase: PCYT1B (104059424), PCYT1A (104063182).
(3) CDP-choline <=> Phosphatidylcholine. CDP-choline + 1,2-Diacyl-sn-glycerol <=> CMP + Phosphatidylcholine (R01321, EC 2.7.8.2). Catalysed by diacylglycerol cholinephosphotransferase: CHPT1 (104058961); choline/ethanolamine phosphotransferase: CEPT1 (104059000).

Phosphatidylcholine (PC) biosynthesis, PE => PC (module M00091, complete in this genome):
(1) Phosphatidylethanolamine <=> Phosphatidyl-N-methylethanolamine. S-Adenosyl-L-methionine + Phosphatidylethanolamine <=> S-Adenosyl-L-homocysteine + Phosphatidyl-N-methylethanolamine (R02056, EC 2.1.1.17). Catalysed by phosphatidylethanolamine/phosphatidyl-N-methylethanolamine N-methyltransferase: PEMT (104062497).
(2) Phosphatidyl-N-methylethanolamine <=> Phosphatidyl-N-dimethylethanolamine. S-Adenosyl-L-methionine + Phosphatidyl-N-methylethanolamine <=> S-Adenosyl-L-homocysteine + Phosphatidyl-N-dimethylethanolamine (R03424, EC 2.1.1.71). Catalysed by phosphatidylethanolamine/phosphatidyl-N-methylethanolamine N-methyltransferase: PEMT.
(3) Phosphatidyl-N-dimethylethanolamine <=> Phosphatidylcholine. S-Adenosyl-L-methionine + Phosphatidyl-N-dimethylethanolamine <=> S-Adenosyl-L-homocysteine + Phosphatidylcholine (R01320, EC 2.1.1.71). Catalysed by phosphatidylethanolamine/phosphatidyl-N-methylethanolamine N-methyltransferase: PEMT.

Phosphatidylethanolamine (PE) biosynthesis, ethanolamine => PE (module M00092, complete in this genome):
(1) Ethanolamine <=> Ethanolamine phosphate. ATP + Ethanolamine <=> ADP + Ethanolamine phosphate (R01468, EC 2.7.1.82). Catalysed by ethanolamine kinase: ETNK1 (104059203), ETNK2 (104060299); choline/ethanolamine kinase: CHKB, CHKA.
(2) Ethanolamine phosphate <=> CDP-ethanolamine. CTP + Ethanolamine phosphate <=> Diphosphate + CDP-ethanolamine (R02038, EC 2.7.7.14). Catalysed by ethanolamine-phosphate cytidylyltransferase: PCYT2 (104057602).
(3) CDP-ethanolamine <=> Phosphatidylethanolamine. CDP-ethanolamine + 1,2-Diacyl-sn-glycerol <=> CMP + Phosphatidylethanolamine (R02057, EC 2.7.8.1). Catalysed by ethanolaminephosphotransferase: 104059971, SELENOI (104061773); choline/ethanolamine phosphotransferase: CEPT1.

Glycogen biosynthesis, glucose-1P => glycogen/starch (module M00854, complete in this genome):
(1) D-Glucose 1-phosphate <=> UDP-glucose. Reaction R00289 (UGP2), as in step 1 of module M00129.
(2) UDP-glucose <=> Amylose. UDP-glucose + Amylose <=> UDP + Amylose (R00292, EC 2.4.1.11). Catalysed by glycogen synthase: GYS2 (104067086), GYS1 (128849797); glycogenin: GYG2 (104063728), GYG1 (104068769).
(3) From the substrate of step 1: D-Glucose 1-phosphate <=> ADP-glucose. Reaction R00948.
(4) ADP-glucose <=> Amylose. Reaction R02421.
(5) Amylose <=> Starch (R02110, EC 2.4.1.18). Catalysed by 1,4-alpha-glucan branching enzyme: GBE1 (104056031).

Lipoic acid biosynthesis, animals and bacteria, octanoyl-ACP => dihydrolipoyl-H => dihydrolipoyl-E2 (module M00883, complete in this genome):
(1) Octanoyl-[acp] <=> [Glycine cleavage system H]-N6-octanoyl-L-lysine. Octanoyl-[acp] + Glycine cleavage system H <=> [Glycine cleavage system H]-N6-octanoyl-L-lysine + Acyl-carrier protein (R12428, EC 2.3.1.181). Catalysed by lipoyl(octanoyl) transferase 2: LIPT2 (128852340).
(2) [Glycine cleavage system H]-N6-octanoyl-L-lysine <=> Dihydrolipoylprotein. [Glycine cleavage system H]-N6-octanoyl-L-lysine + [Fe-S] cluster scaffold protein carrying a [4Fe-4S]2+ cluster + 2 S-Adenosyl-L-methionine + 2 Reduced [2Fe-2S] ferredoxin + 8 H+ <=> Dihydrolipoylprotein + [Fe-S] cluster scaffold protein + 2 Hydrogen sulfide + 4 Fe2+ + 2 L-Methionine + 2 5'-Deoxyadenosine + 2 Oxidized [2Fe-2S] ferredoxin (R12424, EC 2.8.1.8). Catalysed by lipoyl synthase: LIAS (104064263).
(3) Dihydrolipoylprotein <=> Enzyme N6-(dihydrolipoyl)lysine. Dihydrolipoylprotein + Lipoyl-carrier protein E2 <=> Glycine cleavage system H + Enzyme N6-(dihydrolipoyl)lysine (R12432, EC 2.3.1.204). Catalysed by lipoyltransferase 1: LIPT1 (104056654).

Betaine metabolism, animals, betaine => glycine (module M00974, complete in this genome):
(1) Betaine <=> N,N-Dimethylglycine. Betaine + L-Homocysteine <=> N,N-Dimethylglycine + L-Methionine (R02821, EC 2.1.1.5). Catalysed by betaine-homocysteine S-methyltransferase: 104064002.
(2) N,N-Dimethylglycine <=> Sarcosine. N,N-Dimethylglycine + Tetrahydrofolate + Electron-transferring flavoprotein <=> Sarcosine + 5,10-Methylenetetrahydrofolate + Reduced electron-transferring flavoprotein (R01565, EC 1.5.8.4). Catalysed by dimethylglycine dehydrogenase: DMGDH (104064015).
(3) Sarcosine <=> Glycine. Sarcosine + Tetrahydrofolate + Electron-transferring flavoprotein <=> Glycine + 5,10-Methylenetetrahydrofolate + Reduced electron-transferring flavoprotein (R00611, EC 1.5.8.3). Catalysed by sarcosine dehydrogenase: SARDH (104066940).

GDP-Man biosynthesis, Man => GDP-Man (module M01015, complete in this genome):
(1) D-Mannose <=> D-Mannose 6-phosphate. ATP + D-Mannose <=> ADP + D-Mannose 6-phosphate (R01326, EC 2.7.1.1). Catalysed by hexokinase: 104063104, HK1, HK2, HK3.
(2) D-Mannose 6-phosphate <=> D-Mannose 1-phosphate (R01818, EC 5.4.2.8). Catalysed by phosphomannomutase: PMM1 (104055536), PMM2 (104056327).
(3) D-Mannose 1-phosphate <=> GDP-mannose. GTP + D-Mannose 1-phosphate <=> Diphosphate + GDP-mannose (R00885, EC 2.7.7.13). Catalysed by mannose-1-phosphate guanylyltransferase: GMPPA (104054511), GMPPB (104059052).

Polyamine biosynthesis, arginine => ornithine => putrescine (module M00134, complete in this genome):
(1) L-Arginine <=> L-Ornithine. L-Arginine + H2O <=> L-Ornithine + Urea (R00551, EC 3.5.3.1). Catalysed by arginase: ARG2 (104062915).
(2) L-Ornithine <=> Putrescine. L-Ornithine <=> Putrescine + CO2 (R00670, EC 4.1.1.17). Catalysed by ornithine decarboxylase: ODC1 (104058173).

GABA biosynthesis, eukaryotes, putrescine => GABA (module M00135, complete in this genome):
(1) Putrescine <=> N-Acetylputrescine. Reaction R01156.
(2) N-Acetylputrescine <=> N4-Acetylaminobutanal. N-Acetylputrescine + H2O + Oxygen <=> N4-Acetylaminobutanal + Ammonia + Hydrogen peroxide (R04025, EC 1.4.3.4). Catalysed by monoamine oxidase: 104059252, 104059284.
(3) N4-Acetylaminobutanal <=> 4-Acetamidobutanoate. N4-Acetylaminobutanal + NAD+ + H2O <=> 4-Acetamidobutanoate + NADH + H+ (R05050, EC 1.2.1.3). Catalysed by aldehyde dehydrogenase (NAD+): ALDH3A2 (104057160), ALDH2 (104058808); aldehyde dehydrogenase family 9 member A1: ALDH9A1 (104058350); aldehyde dehydrogenase family 7 member A1: ALDH7A1.
(4) 4-Acetamidobutanoate <=> 4-Aminobutanoate. Reaction R01987.

Lactosylceramide biosynthesis (module M00066, complete in this genome):
(1) N-Acylsphingosine <=> Glucosylceramide. UDP-glucose + N-Acylsphingosine <=> UDP + Glucosylceramide (R01497, EC 2.4.1.80). Catalysed by ceramide glucosyltransferase: UGCG (104065719).
(2) Glucosylceramide <=> Lactosylceramide. Glucosylceramide + UDP-alpha-D-galactose <=> Lactosylceramide + UDP (R03354, EC 2.4.1.274). Catalysed by beta-1,4-galactosyltransferase 6: B4GALT6 (104059961); beta-1,4-galactosyltransferase 5: B4GALT5 (104057407).

Glutathione biosynthesis, glutamate => glutathione (module M00118, complete in this genome):
(1) L-Glutamate <=> gamma-L-Glutamyl-L-cysteine. ATP + L-Glutamate + L-Cysteine <=> ADP + Orthophosphate + gamma-L-Glutamyl-L-cysteine (R00894, EC 6.3.2.2). Catalysed by glutamate---cysteine ligase catalytic subunit: GCLC (104065325); glutamate---cysteine ligase regulatory subunit: GCLM (104061577).
(2) gamma-L-Glutamyl-L-cysteine <=> Glutathione. ATP + gamma-L-Glutamyl-L-cysteine + Glycine <=> ADP + Orthophosphate + Glutathione (R00497, EC 6.3.2.3). Catalysed by glutathione synthase: GSS (104063227).

Sphingosine degradation (module M00100, complete in this genome):
(1) Sphingosine <=> Sphingosine 1-phosphate. Sphingosine + ATP <=> Sphingosine 1-phosphate + ADP (R01926, EC 2.7.1.91). Catalysed by sphingosine kinase: SPHK1 (104068674).
(2) Sphingosine 1-phosphate <=> Ethanolamine phosphate. Sphingosine 1-phosphate <=> Ethanolamine phosphate + Hexadecenal (R06516, EC 4.1.2.27). Catalysed by sphinganine-1-phosphate aldolase: SGPL1 (104054773).

Glycosphingolipid biosynthesis, lacto-series, LacCer => Lc4Cer (module M00070, complete in this genome):
(1) Lactosylceramide <=> Lc3Cer. UDP-N-acetyl-D-glucosamine + Lactosylceramide <=> UDP + Lc3Cer (R05971, EC 2.4.1.206). Catalysed by beta-1,3-N-acetylglucosaminyltransferase 5: B3GNT5 (104057839).
(2) Lc3Cer <=> Lc4Cer. UDP-D-galactose + Lc3Cer <=> UDP + Lc4Cer (R06006, EC 2.4.1.86). Catalysed by beta-1,3-galactosyltransferase 5: B3GALT5 (104059262); beta-1,3-galactosyltransferase 1: B3GALT1 (104054540); beta-1,3-galactosyltransferase 2: 104054728, 104054757.

Glycogen degradation, glycogen => glucose-6P (module M00855, complete in this genome):
(1) Starch <=> D-Glucose 1-phosphate. Starch + Orthophosphate <=> Amylose + D-Glucose 1-phosphate (R02111, EC 2.4.1.1). Catalysed by glycogen phosphorylase: PYGL (104057419), PYGB (104060695), PYGM (128849881); glycogen debranching enzyme: AGL (104061567).
(2) D-Glucose 1-phosphate <=> D-Glucose 6-phosphate (R08639, EC 5.4.2.2). Catalysed by phosphoglucomutase: PGM1 (104066557).

GDP-L-Fuc biosynthesis, GDP-Man => GDP-L-Fuc (module M01016, complete in this genome):
(1) GDP-mannose <=> GDP-4-dehydro-6-deoxy-D-mannose. GDP-mannose <=> GDP-4-dehydro-6-deoxy-D-mannose + H2O (R00888, EC 4.2.1.47). Catalysed by GDPmannose 4,6-dehydratase: GMDS (104066648).
(2) GDP-4-dehydro-6-deoxy-D-mannose <=> GDP-L-fucose. GDP-L-fucose + NADP+ <=> GDP-4-dehydro-6-deoxy-D-mannose + NADPH + H+ (R05692, EC 1.1.1.271). Catalysed by GDP-L-fucose synthase: GFUS (104063951).

GDP-L-Fuc biosynthesis, L-Fuc => GDP-L-Fuc (module M01001, complete in this genome):
(1) L-Fucose <=> L-Fucose 1-phosphate. ATP + L-Fucose <=> ADP + L-Fucose 1-phosphate (R03161, EC 2.7.1.52). Catalysed by fucokinase: FCSK (104067258).
(2) L-Fucose 1-phosphate <=> GDP-L-fucose. GTP + L-Fucose 1-phosphate <=> Diphosphate + GDP-L-fucose (R01951, EC 2.7.7.30). Catalysed by fucose-1-phosphate guanylyltransferase: FPGT (104066606).

Bile acid biosynthesis, cholesterol => cholate/chenodeoxycholate (module M00104, partly present):
(1) Cholesterol <=> 7alpha-Hydroxycholesterol. Cholesterol + Oxygen + [Reduced NADPH---hemoprotein reductase] <=> 7alpha-Hydroxycholesterol + [Oxidized NADPH---hemoprotein reductase] + H2O (R01463, EC 1.14.14.23). Catalysed by cholesterol 7alpha-monooxygenase: 104061352.
(2) 7alpha-Hydroxycholesterol <=> 7alpha-Hydroxycholest-4-en-3-one. 7alpha-Hydroxycholesterol + NAD+ <=> 7alpha-Hydroxycholest-4-en-3-one + NADH + H+ (R04263, EC 1.1.1.181). Catalysed by cholest-5-ene-3beta,7alpha-diol 3beta-dehydrogenase: 104058683.
(3) 7alpha-Hydroxycholest-4-en-3-one <=> 4-Cholesten-7alpha,12alpha-diol-3-one. 7alpha-Hydroxycholest-4-en-3-one + [Reduced NADPH---hemoprotein reductase] + Oxygen <=> 4-Cholesten-7alpha,12alpha-diol-3-one + [Oxidized NADPH---hemoprotein reductase] + H2O (R04826, EC 1.14.14.139). Catalysed by sterol 12-alpha-hydroxylase: 104056957.
